Pathway: RNA polymerase - Limnohabitans sp. YIMB22184
KEGG pathway liy03020
Organism: Limnohabitans sp. YIMB22184 (Prokaryotes > Bacteria > Betaproteobacteria > Limnohabitans)
Genes are placed on KEGG's reference pathway by orthology. The organism may not use every step.
Only part of this genome's gene assignments is listed here.
Class: Genetic Information Processing > Transcription

Genes
- rpoB (ACHEXL_11810): DNA-directed RNA polymerase subunit beta [K03043; EC 2.7.7.6]
- rpoC (ACHEXL_11805): DNA-directed RNA polymerase subunit beta' [K03046; EC 2.7.7.6]
- rpoZ (ACHEXL_02640): DNA-directed RNA polymerase subunit omega [K03060; EC 2.7.7.6]
